Propanoate metabolism in Clostridium pasteurianum BC1
Subsystem of Clostridium_pasteurianum_BC1_SEED_model (Waschina/gapseqEval), a genome-scale metabolic model of Clostridium pasteurianum BC1. It holds 8 reactions and 13 genes.
The model file names no subsystems; reactions are grouped by the subsystem or pathway that their identifiers have in BiGG, VMH, KEGG or MetaCyc, so a group may be only a fragment of its pathway.

reaction | equation | compartment | EC | gene rule | PMID
rxn00678_c0: (S)-2-Methyl-3-oxopropanoyl-CoA:pyruvate carboxyltransferase | Pyruvate + D-methylmalonyl-CoA ⇌ Oxaloacetate + Propionyl-CoA | cytosol_0 | 2.1.3.1 | fig|86416.3.peg.1598 | -
rxn00258_c0: Malonyl CoA pyruvate carboxytransferase | Pyruvate + Malonyl-CoA ⇌ Acetyl-CoA + Oxaloacetate | cytosol_0 | 2.1.3.1 | fig|86416.3.peg.1598 | -
rxn04794_c0: propanoyl CoA formate C propanoyltransferase | CoA + 2-Oxobutyrate ⇌ Formate + Propionyl-CoA | cytosol_0 | 2.3.1.-, 2.3.1.54 | fig|86416.3.peg.4020 or fig|86416.3.peg.137 or fig|86416.3.peg.933 or fig|86416.3.peg.581 or fig|86416.3.peg.4727 or fig|86416.3.peg.4016 | -
rxn00670_c0: propanoyl CoA phosphate propanoyltransferase | Phosphate + Propionyl-CoA ⇌ CoA + Propionyl phosphate | cytosol_0 | 2.3.1.-, 2.3.1.222, 2.3.1.8 | fig|86416.3.peg.2451 | -
rxn00985_c0: ATP propanoate phosphotransferase | ATP + Propionate ⇌ ADP + Propionyl phosphate | cytosol_0 | 2.7.2.1, 2.7.2.15 | fig|86416.3.peg.2452 | -
rxn00532_c0: 3 oxopropanoate NADP plus oxidoreductase CoA malonylating | NADP + CoA + 3-Oxopropanoate ⇌ NADPH + H+ + Malonyl-CoA | cytosol_0 | 1.2.1.-, 1.2.1.18, 1.2.1.75 | fig|86416.3.peg.4715 | -
rxn00748_c0: glycerone phosphate phosphate lyase methylglyoxal forming | Glycerone-phosphate → Phosphate + 2-Oxopropanal | cytosol_0 | 4.2.3.3 | fig|86416.3.peg.3448 | -
rxn00741_c0: 2-Hydroxybutyrate:NAD+ oxidoreductase | NAD + 2-Hydroxybutyrate ⇌ NADH + H+ + 2-Oxobutyrate | cytosol_0 | 1.1.1.27 | fig|86416.3.peg.2966 or fig|86416.3.peg.4796 | -